De Novo Triacylglycerol Biosynthesis TG(18:1(9Z)/18:3(9Z,12Z,15Z)/18:4(6Z,9Z,12Z,15Z)) (SMP0066437, PW067447)

Organism: Mus musculus
Category: Metabolic

Summary:
A triglyceride (TG, triacylglycerol, TAG, or triacylglyceride) is an ester derived from glycerol and three fatty acids. Triglycerides are the main constituents of body fat in humans and other animals, as well as vegetable fat. They are also present in the blood to enable the bidirectional transference of adipose fat and blood glucose from the liver, and are a major component of human skin oils (Wikipedia). De novo biosynthesis of triglycerides is also known as the phosphatidic acid pathway, and it is mainly associated with the liver and adipose tissue. All membrane-localized enzymes are coloured dark green in the image. First, dihydroxyacetone phosphate (or glycerone phosphate) from glycolysis is used by the cytosolic enzyme glycerol-3-phosphate dehydrogenase [NAD(+)] to synthesize sn-glycerol 3-phosphate. Second, the mitochondrial outer membrane enzyme glycerol-3-phosphate acyltransferase esterifies an acyl-group to the sn-1 position of sn-glycerol 3-phosphate to form 1-acyl-sn-glycerol 3-phosphate (lysophosphatidic acid or LPA). The next three steps are localized to the endoplasmic reticulum membrane. The enzyme 1-acyl-sn-glycerol-3-phosphate acyltransferase converts LPA into phosphatidic acid (1,2-diacyl-sn-glycerol 3-phosphate) by esterifying an acyl-group to the sn-2 position of the glycerol backbone. Next, magnesium-dependent phosphatidate phosphatase catalyzes the conversion of phosphatidic acid into diacylglycerol. Last, the enzyme diacylglycerol O-acyltransferase synthesizes triacylglycerol from diacylglycerol and a fatty acyl-CoA.

Reactions and transport:
1. NADH + Dihydroxyacetone phosphate + Hydrogen Ion => NAD + Glycerol 3-phosphate; catalyst: Glycerol-3-phosphate dehydrogenase [NAD(+)], cytoplasmic (Gpd1)
2. Oleoyl-CoA + Glycerol 3-phosphate => Coenzyme A + LPA(18:1(9Z)/0:0); catalyst: Glycerol-3-phosphate acyltransferase 1, mitochondrial (Gpam)
3. Transport: LPA(18:1(9Z)/0:0) [Mitochondrial Outer Membrane] => LPA(18:1(9Z)/0:0) [Endoplasmic Reticulum Membrane]
4. LPA(18:1(9Z)/0:0) + alpha-Linolenoyl-CoA => Coenzyme A + PA(18:1(9Z)/18:3(9Z,12Z,15Z)); catalyst: 1-acyl-sn-glycerol-3-phosphate acyltransferase beta (Agpat2)
5. Water + PA(18:1(9Z)/18:3(9Z,12Z,15Z)) => DG(18:1(9Z)/18:3(9Z,12Z,15Z)/0:0) + Phosphate; catalyst: Phosphatidate phosphatase LPIN1 (Lpin1)
6. DG(18:1(9Z)/18:3(9Z,12Z,15Z)/0:0) + Stearidonoyl-CoA => Coenzyme A + TG(18:1(9Z)/18:3(9Z,12Z,15Z)/18:4(6Z,9Z,12Z,15Z)); catalyst: Diacylglycerol O-acyltransferase 1 (Dgat1)

Linked pathways:
Glycolysis via Dihydroxyacetone phosphate

Proteins:
Diacylglycerol O-acyltransferase 1 (Dgat1, Q9Z2A7); Glycerol-3-phosphate acyltransferase 1, mitochondrial (Gpam, Q61586); Phosphatidate phosphatase LPIN1 (Lpin1, Q91ZP3); 1-acyl-sn-glycerol-3-phosphate acyltransferase beta (Agpat2, Q8K3K7); Glycerol-3-phosphate dehydrogenase [NAD(+)], cytoplasmic (Gpd1, P13707)

Metabolites:
Coenzyme A; DG(18:1(9Z)/18:3(9Z,12Z,15Z)/0:0); Dihydroxyacetone phosphate; Glycerol 3-phosphate; Hydrogen Ion; LPA(18:1(9Z)/0:0); NAD; NADH; Oleoyl-CoA; PA(18:1(9Z)/18:3(9Z,12Z,15Z)); Phosphate; Stearidonoyl-CoA; TG(18:1(9Z)/18:3(9Z,12Z,15Z)/18:4(6Z,9Z,12Z,15Z)); Water; alpha-Linolenoyl-CoA